Pathway: Purine metabolism - Yersinia enterocolitica subsp. enterocolitica 8081 (serotype 0:8)
KEGG pathway yen00230
Organism: Yersinia enterocolitica subsp. enterocolitica 8081 (serotype 0:8) (Prokaryotes > Bacteria > Enterobacteria > Yersinia)
Projected from a reference pathway through KEGG orthologs, so not all of it need apply to this organism.
Class: Metabolism > Nucleotide metabolism

De novo purine biosynthesis, PRPP + glutamine => IMP (module M00048, complete in this genome):
1) 5-Phospho-alpha-D-ribose 1-diphosphate + L-Glutamine => 5-Phosphoribosylamine. 5-Phosphoribosylamine + Diphosphate + L-Glutamate <=> L-Glutamine + 5-Phospho-alpha-D-ribose 1-diphosphate + H2O (R01072, EC 2.4.2.14). Catalysed by amidophosphoribosyltransferase: purF (YE1315).
2) 5-Phosphoribosylamine => 5'-Phosphoribosylglycinamide. ATP + 5-Phosphoribosylamine + Glycine <=> ADP + Orthophosphate + 5'-Phosphoribosylglycinamide (R04144, EC 6.3.4.13). Catalysed by phosphoribosylamine---glycine ligase: purD (YE0302).
3) 5'-Phosphoribosylglycinamide => 5'-Phosphoribosyl-N-formylglycinamide. 10-Formyltetrahydrofolate + 5'-Phosphoribosylglycinamide <=> Tetrahydrofolate + 5'-Phosphoribosyl-N-formylglycinamide (R04325, EC 2.1.2.2). Catalysed by phosphoribosylglycinamide formyltransferase 1: purN (YE1125). Alternatively: Formate + ATP + 5'-Phosphoribosylglycinamide <=> ADP + Orthophosphate + 5'-Phosphoribosyl-N-formylglycinamide (R06974, EC 6.3.1.21). Catalysed by phosphoribosylglycinamide formyltransferase 2: purT (YE1784).
4) 5'-Phosphoribosyl-N-formylglycinamide => 2-(Formamido)-N1-(5'-phosphoribosyl)acetamidine. ATP + 5'-Phosphoribosyl-N-formylglycinamide + L-Glutamine + H2O <=> ADP + Orthophosphate + 2-(Formamido)-N1-(5'-phosphoribosyl)acetamidine + L-Glutamate (R04463, EC 6.3.5.3). Catalysed by phosphoribosylformylglycinamidine synthase: purL (YE1032).
5) 2-(Formamido)-N1-(5'-phosphoribosyl)acetamidine => Aminoimidazole ribotide. ATP + 2-(Formamido)-N1-(5'-phosphoribosyl)acetamidine <=> ADP + Orthophosphate + Aminoimidazole ribotide (R04208, EC 6.3.3.1). Catalysed by phosphoribosylformylglycinamidine cyclo-ligase: purI (YE1127).
6) Aminoimidazole ribotide => 5-Carboxyamino-1-(5-phospho-D-ribosyl)imidazole. ATP + Aminoimidazole ribotide + HCO3- <=> ADP + Orthophosphate + 5-Carboxyamino-1-(5-phospho-D-ribosyl)imidazole (R07404, EC 6.3.4.18). Catalysed by 5-(carboxyamino)imidazole ribonucleotide synthase: purK (YE3052).
7) 5-Carboxyamino-1-(5-phospho-D-ribosyl)imidazole <=> 1-(5-Phospho-D-ribosyl)-5-amino-4-imidazolecarboxylate (R07405, EC 5.4.99.18). Catalysed by 5-(carboxyamino)imidazole ribonucleotide mutase: purE (YE3051).
8) 1-(5-Phospho-D-ribosyl)-5-amino-4-imidazolecarboxylate <=> 1-(5'-Phosphoribosyl)-5-amino-4-(N-succinocarboxamide)-imidazole. ATP + 1-(5-Phospho-D-ribosyl)-5-amino-4-imidazolecarboxylate + L-Aspartate <=> ADP + Orthophosphate + 1-(5'-Phosphoribosyl)-5-amino-4-(N-succinocarboxamide)-imidazole (R04591, EC 6.3.2.6). Catalysed by phosphoribosylaminoimidazole-succinocarboxamide synthase: purC (YE1140).
9) 1-(5'-Phosphoribosyl)-5-amino-4-(N-succinocarboxamide)-imidazole <=> 1-(5'-Phosphoribosyl)-5-amino-4-imidazolecarboxamide. 1-(5'-Phosphoribosyl)-5-amino-4-(N-succinocarboxamide)-imidazole <=> Fumarate + 1-(5'-Phosphoribosyl)-5-amino-4-imidazolecarboxamide (R04559, EC 4.3.2.2). Catalysed by adenylosuccinate lyase: purB (YE1720).
10) 1-(5'-Phosphoribosyl)-5-amino-4-imidazolecarboxamide => 1-(5'-Phosphoribosyl)-5-formamido-4-imidazolecarboxamide. 10-Formyltetrahydrofolate + 1-(5'-Phosphoribosyl)-5-amino-4-imidazolecarboxamide <=> Tetrahydrofolate + 1-(5'-Phosphoribosyl)-5-formamido-4-imidazolecarboxamide (R04560, EC 2.1.2.3). Catalysed by phosphoribosylaminoimidazolecarboxamide formyltransferase / IMP cyclohydrolase: purH (YE0303).
11) 1-(5'-Phosphoribosyl)-5-formamido-4-imidazolecarboxamide <=> IMP. IMP + H2O <=> 1-(5'-Phosphoribosyl)-5-formamido-4-imidazolecarboxamide (R01127, EC 3.5.4.10). Catalysed by phosphoribosylaminoimidazolecarboxamide formyltransferase / IMP cyclohydrolase: purH.

Guanine ribonucleotide biosynthesis, IMP => GDP,GTP (module M00050, complete in this genome):
1) IMP => Xanthosine 5'-phosphate. IMP + NAD+ + H2O <=> Xanthosine 5'-phosphate + NADH + H+ (R01130, EC 1.1.1.205). Catalysed by IMP dehydrogenase: guaB (YE1081).
2) Xanthosine 5'-phosphate => GMP. ATP + Xanthosine 5'-phosphate + Ammonia <=> AMP + Diphosphate + GMP (R01230, EC 6.3.5.2). Catalysed by GMP synthase (glutamine-hydrolysing): guaA (YE1082). Alternatively: ATP + Xanthosine 5'-phosphate + L-Glutamine + H2O <=> AMP + Diphosphate + GMP + L-Glutamate (R01231, EC 6.3.5.2). Catalysed by GMP synthase (glutamine-hydrolysing): guaA.
3) GMP <=> GDP. ATP + GMP <=> ADP + GDP (R00332, EC 2.7.4.8). Catalysed by guanylate kinase: gmk (YE0047).
4) GDP <=> GTP. ATP + GDP <=> ADP + GTP (R00330, EC 2.7.4.6). Catalysed by nucleoside-diphosphate kinase: ndk (YE1069).

Adenine ribonucleotide biosynthesis, IMP => ADP,ATP (module M00049, complete in this genome):
1) IMP => N6-(1,2-Dicarboxyethyl)-AMP. GTP + IMP + L-Aspartate <=> GDP + Orthophosphate + N6-(1,2-Dicarboxyethyl)-AMP (R01135, EC 6.3.4.4). Catalysed by adenylosuccinate synthase: purA (YE0382).
2) N6-(1,2-Dicarboxyethyl)-AMP => AMP. N6-(1,2-Dicarboxyethyl)-AMP <=> Fumarate + AMP (R01083, EC 4.3.2.2). Catalysed by adenylosuccinate lyase: purB.
3) AMP <=> ADP. ATP + AMP <=> 2 ADP (R00127, EC 2.7.4.3). Catalysed by adenylate kinase: adk (YE3089).
4) ADP <=> ATP. ATP + NDP <=> ADP + Nucleoside triphosphate (R00331, EC 2.7.4.6). Catalysed by nucleoside-diphosphate kinase: ndk.

Deoxyribonucleotide biosynthesis, ADP/GDP/CDP/UDP => dATP/dGTP/dCTP/dUTP (module M00053, complete in this genome):
1) ADP => dADP. dADP + Thioredoxin disulfide + H2O <=> Thioredoxin + ADP (R02017, EC 1.17.4.1). Catalysed by ribonucleoside-diphosphate reductase alpha chain: nrdE (YE0927), nrdA (YE1393); ribonucleoside-diphosphate reductase beta chain: nrdF (YE0926), nrdB (YE1392).
2) dADP <=> dATP. ATP + dADP <=> ADP + dATP (R01137, EC 2.7.4.6). Catalysed by nucleoside-diphosphate kinase: ndk.
3) New starting compound: GDP => dGDP. dGDP + Thioredoxin disulfide + H2O <=> GDP + Thioredoxin (R02019, EC 1.17.4.1). Catalysed by ribonucleoside-diphosphate reductase alpha chain: nrdE, nrdA; ribonucleoside-diphosphate reductase beta chain: nrdF, nrdB.
4) dGDP <=> dGTP. ATP + dGDP <=> ADP + dGTP (R01857, EC 2.7.4.6). Catalysed by nucleoside-diphosphate kinase: ndk.
5) New starting compound: CDP => dCDP. dCDP + Thioredoxin disulfide + H2O <=> Thioredoxin + CDP (R02024, EC 1.17.4.1). Catalysed by ribonucleoside-diphosphate reductase alpha chain: nrdE, nrdA; ribonucleoside-diphosphate reductase beta chain: nrdF, nrdB.
6) dCDP => dCTP. ATP + dCDP <=> ADP + dCTP (R02326, EC 2.7.4.6). Catalysed by nucleoside-diphosphate kinase: ndk.
7) New starting compound: UDP => dUDP. dUDP + Thioredoxin disulfide + H2O <=> Thioredoxin + UDP (R02018, EC 1.17.4.1). Catalysed by ribonucleoside-diphosphate reductase alpha chain: nrdE, nrdA; ribonucleoside-diphosphate reductase beta chain: nrdF, nrdB.
8) dUDP => dUTP. ATP + dUDP <=> ADP + dUTP (R02331, EC 2.7.4.6). Catalysed by nucleoside-diphosphate kinase: ndk.

Adenine ribonucleotide degradation, AMP => Urate (module M00958, partly present):
1) AMP => IMP. Reaction R00181. No gene is listed for this step.
2) IMP => Inosine. IMP + H2O <=> Inosine + Orthophosphate (R01126, EC 3.1.3.5, 3.1.3.-). Catalysed by 5'-nucleotidase: nagD (YE2982); 5'/3'-nucleotidase: surE (YE0772); 5'-nucleotidase / UDP-sugar diphosphatase: ushA (YE3066); GMP/IMP 5'-nucleotidase: YE3983.
3) From the substrate of step 1: AMP => Adenosine. AMP + H2O <=> Adenosine + Orthophosphate (R00183, EC 3.1.3.5). Catalysed by 5'-nucleotidase: nagD; 5'/3'-nucleotidase: surE; 5'-nucleotidase / UDP-sugar diphosphatase: ushA.
4) Adenosine => Inosine. Adenosine + H2O <=> Inosine + Ammonia (R01560, EC 3.5.4.4). Catalysed by adenosine deaminase: add (YE2009); purine-nucleoside/S-methyl-5'-thioadenosine phosphorylase / adenosine deaminase: YE0892.
5) Inosine <=> Hypoxanthine. Inosine + Orthophosphate <=> Hypoxanthine + alpha-D-Ribose 1-phosphate (R01863, EC 2.4.2.1). Catalysed by purine-nucleoside phosphorylase: deoD (YE0574); purine-nucleoside/S-methyl-5'-thioadenosine phosphorylase / adenosine deaminase: YE0892; purine/pyrimidine-nucleoside phosphorylase: YE3187.
6) Hypoxanthine => Xanthine. Reaction R01768 or R01769. No gene is listed for this step.
7) Xanthine => Urate. Reaction R02103 or R02107. No gene is listed for this step.

Guanine ribonucleotide degradation, GMP => Urate (module M00959, partly present):
1) GMP => Guanosine. GMP + H2O <=> Guanosine + Orthophosphate (R01227, EC 3.1.3.5, 3.1.3.-). Catalysed by 5'-nucleotidase: nagD; 5'/3'-nucleotidase: surE; 5'-nucleotidase / UDP-sugar diphosphatase: ushA; GMP/IMP 5'-nucleotidase: YE3983.
2) Guanosine <=> Guanine. Guanosine + Orthophosphate <=> Guanine + alpha-D-Ribose 1-phosphate (R02147, EC 2.4.2.1). Catalysed by purine-nucleoside phosphorylase: deoD; purine-nucleoside/S-methyl-5'-thioadenosine phosphorylase / adenosine deaminase: YE0892; purine/pyrimidine-nucleoside phosphorylase: YE3187.
3) Guanine => Xanthine. Reaction R01676. No gene is listed for this step.
4) Xanthine => Urate. Reaction R02103 or R02107. No gene is listed for this step.

Further reactions:
- D-Ribose 5-phosphate => 5-Phospho-alpha-D-ribose 1-diphosphate. ATP + D-Ribose 5-phosphate <=> AMP + 5-Phospho-alpha-D-ribose 1-diphosphate (R01049, EC 2.7.6.1). Catalysed by ribose-phosphate pyrophosphokinase: prsA (YE2435).
- 1-(5'-Phosphoribosyl)-5-amino-4-imidazolecarboxamide <=> 5-Amino-4-imidazolecarboxyamide. 1-(5'-Phosphoribosyl)-5-amino-4-imidazolecarboxamide + Diphosphate <=> 5-Amino-4-imidazolecarboxyamide + 5-Phospho-alpha-D-ribose 1-diphosphate (R04378, EC 2.4.2.7). Catalysed by adenine phosphoribosyltransferase: apt (YE3094).
- AMP => Adenine. AMP + H2O <=> Adenine + D-Ribose 5-phosphate (R00182, EC 3.2.2.4). Catalysed by AMP nucleosidase: amn (YE2052); pyrimidine/purine-5'-nucleotide nucleosidase: YE3296.
- Hypoxanthine => IMP. IMP + Diphosphate <=> Hypoxanthine + 5-Phospho-alpha-D-ribose 1-diphosphate (R01132, EC 2.4.2.8). Catalysed by hypoxanthine phosphoribosyltransferase: hpt (YE0713).
- Adenine <=> Deoxyadenosine. Deoxyadenosine + Orthophosphate <=> Adenine + 2-Deoxy-D-ribose 1-phosphate (R02557, EC 2.4.2.1). Catalysed by purine-nucleoside phosphorylase: deoD.
- dAMP <=> dADP. ATP + dAMP <=> ADP + dADP (R01547, EC 2.7.4.3). Catalysed by adenylate kinase: adk.
- dAMP <=> Deoxyadenosine. dAMP + H2O <=> Deoxyadenosine + Orthophosphate (R02088, EC 3.1.3.5, 3.1.3.89). Catalysed by 5'-nucleotidase: nagD; 5'/3'-nucleotidase: surE; 5'-deoxynucleotidase: YE1340; 5'-nucleotidase / UDP-sugar diphosphatase: ushA.
- Deoxyadenosine => Deoxyinosine. Deoxyadenosine + H2O <=> Deoxyinosine + Ammonia (R02556, EC 3.5.4.4). Catalysed by adenosine deaminase: add.
- Deoxyinosine <=> Hypoxanthine. Deoxyinosine + Orthophosphate <=> Hypoxanthine + 2-Deoxy-D-ribose 1-phosphate (R02748, EC 2.4.2.1). Catalysed by purine-nucleoside phosphorylase: deoD.
- AMP <=> Adenine. AMP + Diphosphate <=> Adenine + 5-Phospho-alpha-D-ribose 1-diphosphate (R00190, EC 2.4.2.7). Catalysed by adenine phosphoribosyltransferase: apt.
- Inosine <=> IMP. ATP + Inosine <=> ADP + IMP (R01131, EC 2.7.1.73). Catalysed by inosine kinase: gsk (YE3069).
- Adenosine <=> Adenine. Adenosine + Orthophosphate <=> Adenine + alpha-D-Ribose 1-phosphate (R01561, EC 2.4.2.1). Catalysed by purine-nucleoside phosphorylase: deoD; purine-nucleoside/S-methyl-5'-thioadenosine phosphorylase / adenosine deaminase: YE0892; purine/pyrimidine-nucleoside phosphorylase: YE3187.
- Xanthine => Xanthosine 5'-phosphate. Xanthosine 5'-phosphate + Diphosphate <=> Xanthine + 5-Phospho-alpha-D-ribose 1-diphosphate (R02142, EC 2.4.2.22, 2.4.2.8). Catalysed by hypoxanthine phosphoribosyltransferase: hpt; xanthine phosphoribosyltransferase: gpt (YE3205).
- Xanthosine 5'-phosphate => Xanthosine. Xanthosine 5'-phosphate + H2O <=> Xanthosine + Orthophosphate (R02719, EC 3.1.3.5). Catalysed by 5'-nucleotidase: nagD; 5'/3'-nucleotidase: surE; 5'-nucleotidase / UDP-sugar diphosphatase: ushA.
- Xanthosine <=> Xanthine. Xanthosine + Orthophosphate <=> Xanthine + alpha-D-Ribose 1-phosphate (R02297, EC 2.4.2.1). Catalysed by purine-nucleoside phosphorylase: deoD; purine/pyrimidine-nucleoside phosphorylase: YE3187.
- Urea => HCO3- + Ammonia. Urea + 2 H2O <=> HCO3- + 2 Ammonia (R13420, EC 3.5.1.5). Catalysed by urease subunit alpha: ureC (YE0953); urease subunit beta: ureB (YE0952); urease subunit gamma: ureA (YE0951).
- P1,P4-Bis(5'-adenosyl)tetraphosphate => ADP. P1,P4-Bis(5'-adenosyl)tetraphosphate + H2O <=> 2 ADP (R00125, EC 3.6.1.41). Catalysed by bis(5'-nucleosyl)-tetraphosphatase (symmetrical): apaH (YE0628).
- ATP => AMP. ATP + H2O <=> AMP + Diphosphate (R00087, EC 3.6.1.9). Catalysed by nucleoside triphosphate diphosphatase: YE0745.
- ATP => 3',5'-Cyclic AMP. ATP <=> 3',5'-Cyclic AMP + Diphosphate (R00089, EC 4.6.1.1). Catalysed by adenylate cyclase, class 1: cyaA (YE0189); adenylate cyclase, class 2: cyaB (YE2882).
- 3',5'-Cyclic AMP => AMP. 3',5'-Cyclic AMP + H2O <=> AMP (R00191, EC 3.1.4.17, 3.1.4.53). Catalysed by 3',5'-cyclic-nucleotide phosphodiesterase: YE2956; 3',5'-cyclic-AMP phosphodiesterase: icc (YE3662).
- ATP => dATP. ATP + Formate <=> dATP + CO2 + H2O (R11634, EC 1.1.98.6). Catalysed by ribonucleoside-triphosphate reductase (formate): nrdD (YE0482).
- GMP => IMP. IMP + Ammonia + NADP+ <=> GMP + NADPH + H+ (R01134, EC 1.7.1.7). Catalysed by GMP reductase: guaC (YE0686).
- GMP <=> Guanosine. ATP + Guanosine <=> ADP + GMP (R01228, EC 2.7.1.73). Catalysed by inosine kinase: gsk.
- Guanine => GMP. GMP + Diphosphate <=> Guanine + 5-Phospho-alpha-D-ribose 1-diphosphate (R01229, EC 2.4.2.22, 2.4.2.8). Catalysed by hypoxanthine phosphoribosyltransferase: hpt; xanthine phosphoribosyltransferase: gpt.
- dGTP => dGMP. dGTP + H2O <=> dGMP + Diphosphate (R01855, EC 3.6.1.-). Catalysed by XTP/dITP diphosphohydrolase: YE3437.
- dGMP <=> Deoxyguanosine. dGMP + H2O <=> Deoxyguanosine + Orthophosphate (R01968, EC 3.1.3.5, 3.1.3.89). Catalysed by 5'-nucleotidase: nagD; 5'/3'-nucleotidase: surE; 5'-deoxynucleotidase: YE1340; 5'-nucleotidase / UDP-sugar diphosphatase: ushA.
- dGMP <=> dGDP. ATP + dGMP <=> ADP + dGDP (R02090, EC 2.7.4.8). Catalysed by guanylate kinase: gmk.
- N6-Succino-2-amino-2'-deoxyadenylate => dZMP. N6-Succino-2-amino-2'-deoxyadenylate <=> dZMP + Fumarate (R12851, EC 4.3.2.2). Catalysed by adenylosuccinate lyase: purB.
- dZMP => dZDP. dZMP + ATP <=> dZDP + ADP (R12852, EC 2.7.4.8). Catalysed by guanylate kinase: gmk.
- dZDP => dZTP. dZDP + ATP <=> dZTP + ADP (R12853, EC 2.7.4.6). Catalysed by nucleoside-diphosphate kinase: ndk.
- Deoxyguanosine <=> Guanine. Deoxyguanosine + Orthophosphate <=> Guanine + 2-Deoxy-D-ribose 1-phosphate (R01969, EC 2.4.2.1). Catalysed by purine-nucleoside phosphorylase: deoD.
- dGTP => Deoxyguanosine. dGTP + H2O <=> Deoxyguanosine + Triphosphate (R01856, EC 3.1.5.1). Catalysed by dGTPase: dgt (YE0740).
- GTP => GMP. GTP + H2O <=> GMP + Diphosphate (R00426, EC 3.6.1.9). Catalysed by nucleoside triphosphate diphosphatase: YE0745.
- GTP => Guanosine 3'-diphosphate 5'-triphosphate. ATP + GTP <=> AMP + Guanosine 3'-diphosphate 5'-triphosphate (R00429, EC 2.7.6.5). Catalysed by GTP pyrophosphokinase: relA (YE0744); GTP diphosphokinase / guanosine-3',5'-bis(diphosphate) 3'-diphosphatase: spoT (YE0045).
- Guanosine 3'-diphosphate 5'-triphosphate <=> Guanosine 3',5'-bis(diphosphate). Guanosine 3'-diphosphate 5'-triphosphate + H2O <=> Guanosine 3',5'-bis(diphosphate) + Orthophosphate (R03409, EC 3.6.1.11, 3.6.1.40). Catalysed by exopolyphosphatase / guanosine-5'-triphosphate,3'-diphosphate pyrophosphatase: gppA (YE0165), ppx (YE1119).
- Guanosine 3',5'-bis(diphosphate) <=> GDP. Guanosine 3',5'-bis(diphosphate) + H2O <=> GDP + Diphosphate (R00336, EC 3.1.7.2). Catalysed by GTP diphosphokinase / guanosine-3',5'-bis(diphosphate) 3'-diphosphatase: spoT.
- GTP => 3',5'-Cyclic GMP. GTP <=> 3',5'-Cyclic GMP + Diphosphate (R00434, EC 4.6.1.1). Catalysed by adenylate cyclase, class 1: cyaA; adenylate cyclase, class 2: cyaB.
- 3',5'-Cyclic GMP => GMP. 3',5'-Cyclic GMP + H2O <=> GMP (R01234, EC 3.1.4.17). Catalysed by 3',5'-cyclic-nucleotide phosphodiesterase: YE2956.
- GTP => dGTP. GTP + Formate <=> dGTP + CO2 + H2O (R11633, EC 1.1.98.6). Catalysed by ribonucleoside-triphosphate reductase (formate): nrdD.
- ITP => IDP. ITP + H2O <=> IDP + Orthophosphate (R00719, EC 3.6.1.73). Catalysed by inosine/xanthosine triphosphatase: YE0591.
- IDP <=> ITP. ATP + IDP <=> ADP + ITP (R00722, EC 2.7.4.6). Catalysed by nucleoside-diphosphate kinase: ndk.
- ITP => IMP. ITP + H2O <=> IMP + Diphosphate (R00720, EC 3.6.1.66). Catalysed by XTP/dITP diphosphohydrolase: YE3437; nucleoside triphosphate diphosphatase: YE0745.
- ADP-ribose => D-Ribose 5-phosphate. ADP-ribose + H2O <=> AMP + D-Ribose 5-phosphate (R01054, EC 3.6.1.13, 3.6.1.-). Catalysed by ADP-ribose diphosphatase: YE3664; ADP compounds hydrolase: YE3980.
- alpha-D-Ribose 1-phosphate <=> D-Ribose 5-phosphate (R01057, EC 5.4.2.2, 5.4.2.7). Catalysed by phosphoglucomutase: pgm (YE2967); phosphopentomutase: deoB (YE0572), YE3104.
- XTP => Xanthosine 5'-phosphate. XTP + H2O <=> Xanthosine 5'-phosphate + Diphosphate (R02720, EC 3.6.1.66). Catalysed by XTP/dITP diphosphohydrolase: YE3437.
- dIDP <=> dITP. ATP + dIDP <=> ADP + dITP (R03530, EC 2.7.4.6). Catalysed by nucleoside-diphosphate kinase: ndk.
- dITP => 2'-Deoxyinosine 5'-phosphate. dITP + H2O <=> 2'-Deoxyinosine 5'-phosphate + Diphosphate (R03531, EC 3.6.1.66). Catalysed by XTP/dITP diphosphohydrolase: YE3437.
- 2',3'-Cyclic AMP => 3'-AMP. 2',3'-Cyclic AMP + H2O <=> 3'-AMP (R03537, EC 3.1.4.16). Catalysed by 2',3'-cyclic-nucleotide 2'-phosphodiesterase / 3'-nucleotidase: cpdB (YE0399), YE2940.
- 3'-AMP => Adenosine. 3'-AMP + H2O <=> Adenosine + Orthophosphate (R01562, EC 3.1.3.6). Catalysed by 2',3'-cyclic-nucleotide 2'-phosphodiesterase / 3'-nucleotidase: cpdB, YE2940; 5'/3'-nucleotidase: surE.
- 2',3'-Cyclic GMP => Guanosine 3'-phosphate. 2',3'-Cyclic GMP + H2O <=> Guanosine 3'-phosphate (R05135, EC 3.1.4.16). Catalysed by 2',3'-cyclic-nucleotide 2'-phosphodiesterase / 3'-nucleotidase: cpdB, YE2940.
- Guanosine 3'-phosphate => Guanosine. Guanosine 3'-phosphate + H2O <=> Guanosine + Orthophosphate (R02148, EC 3.1.3.6). Catalysed by 2',3'-cyclic-nucleotide 2'-phosphodiesterase / 3'-nucleotidase: cpdB, YE2940; 5'/3'-nucleotidase: surE.
- Sulfate => Adenylyl sulfate. ATP + Sulfate <=> Diphosphate + Adenylyl sulfate (R00529, EC 2.7.7.4). Catalysed by sulfate adenylyltransferase subunit 1: cysN (YE0763); sulfate adenylyltransferase subunit 2: cysD (YE0762).
- Adenylyl sulfate => 3'-Phosphoadenylyl sulfate. ATP + Adenylyl sulfate <=> ADP + 3'-Phosphoadenylyl sulfate (R00509, EC 2.7.1.25). Catalysed by adenylylsulfate kinase: cysC (YE0764).

Modules complete in this genome:
- De novo purine biosynthesis, PRPP + glutamine => IMP (M00048)
- Adenine ribonucleotide biosynthesis, IMP => ADP,ATP (M00049)
- Guanine ribonucleotide biosynthesis, IMP => GDP,GTP (M00050)
- Deoxyribonucleotide biosynthesis, ADP/GDP/CDP/UDP => dATP/dGTP/dCTP/dUTP (M00053)
- PRPP biosynthesis, ribose-5P => PRPP (M00005)
